Galactose metabolism in Streptococcus suis (strain GZ1)
Subsystem of Path2Models BMID000000142704, a genome-scale metabolic model of Streptococcus suis (strain GZ1). It holds 29 reactions and 24 genes.
The model assigns no subsystems; reactions are grouped by the KEGG pathway of their KEGG reaction, so a group may be only a fragment of its pathway. Arrows are two-way because the pipeline did not curate directions.

- alpha-D-glucose 6-phosphate(2-) <-> alpha-D-glucose 1-phosphate(2-) in the intracellular. alpha-D-Glucose 1-phosphate 1,6-phosphomutase (EC 5.4.2.10, 5.4.2.2, 5.4.2.5, 5.4.2.6, 5.4.2.8), encoded by SSGZ1_0675. KEGG R00959.
- H(+) + diphosphate(3-) + UDP-D-glucose(2-) <-> H(+) + UTP (3-) + alpha-D-glucose 1-phosphate(2-) in the intracellular. UTP:alpha-D-glucose-1-phosphate uridylyltransferase (EC 2.7.7.9), encoded by SSGZ1_1852. KEGG R00289.
- alpha-D-galactose 1-phosphate(2-) + UDP-D-glucose(2-) <-> alpha-D-glucose 1-phosphate(2-) + UDP-alpha-D-galactose in the intracellular. UDP-glucose:alpha-D-galactose-1-phosphate uridylyltransferase (EC 2.7.7.12), encoded by SSGZ1_0327. KEGG R00955.
- UDP-D-glucose(2-) <-> UDP-alpha-D-galactose in the intracellular. UDP-glucose 4-epimerase (EC 5.1.3.2), encoded by SSGZ1_1271. KEGG R00291.
- H(+) + diphosphate(3-) + UDP-alpha-D-galactose <-> H(+) + UTP (3-) + alpha-D-galactose 1-phosphate(2-) in the intracellular. UTP:alpha-D-galactose-1-phosphate uridylyltransferase (EC 2.7.7.10), encoded by SSGZ1_0327. KEGG R00502.
- H(+) + alpha-D-galactose 1-phosphate(2-) + ADP <-> ATP + D-galactopyranose in the intracellular. ATP:D-galactose 1-phosphotransferase (EC 2.7.1.6), encoded by SSGZ1_0326. KEGG R01092.
- raffinose + D-galactopyranose <-> stachyose + H2O in the intracellular. R03634 (EC 3.2.1.22), encoded by SSGZ1_0159 or SSGZ1_1390. KEGG R03634, R06152.
- stachyose + H2O <-> beta-D-fructofuranose + manninotriose in the intracellular. Stachyose fructohydrolase (EC 3.2.1.26), encoded by SSGZ1_1186 or SSGZ1_1639. KEGG R03635, R06101.
- melibiose + D-galactopyranose <-> manninotriose + H2O in the intracellular. R05549 (EC 3.2.1.22), encoded by SSGZ1_0159 or SSGZ1_1390. KEGG R05549, R06096.
- H2O + raffinose <-> melibiose + beta-D-fructofuranose in the intracellular. Raffinose fructohydrolase (EC 3.2.1.26), encoded by SSGZ1_1186 or SSGZ1_1639. KEGG R02410, R06100.
- melibiose + H2O <-> D-glucopyranose + D-galactopyranose in the intracellular. melibiose galactohydrolase (EC 3.2.1.20, 3.2.1.22), encoded by SSGZ1_0159 or SSGZ1_1390. KEGG R01101, R06091.
- H2O + raffinose <-> sucrose + D-galactopyranose in the intracellular. Raffinose galactohydrolase (EC 3.2.1.22), encoded by SSGZ1_0159 or SSGZ1_1390. KEGG R01103, R06070.
- H2O + 3-beta-D-galactosyl-sn-glycerol <-> alditol + D-galactopyranose in the intracellular. Galactosylglycerol galactohydrolase (EC 3.2.1.22), encoded by SSGZ1_0159 or SSGZ1_1390. KEGG R01104.
- H2O + Epimelibiose <-> D-mannopyranose + D-galactopyranose in the intracellular. Epimelibiose galactohydrolase (EC 3.2.1.22), encoded by SSGZ1_0159 or SSGZ1_1390. KEGG R01329, R06142.
- H2O + 1-O-β-D-glucopyranosyl-D-mannitol <-> D-glucitol + D-galactopyranose in the intracellular. Melibiitol galactohydrolase (EC 3.2.1.22), encoded by SSGZ1_0159 or SSGZ1_1390. KEGG R02926.
- H2O + alpha-D-galactosyl-(1->3)-1D-myo-inositol <-> myo-inositol + D-galactopyranose in the intracellular. 3-O-alpha-D-Galactosyl-1D-myo-inositol galactohydrolase (EC 3.2.1.22), encoded by SSGZ1_0159 or SSGZ1_1390. KEGG R01194, R06093.
- H2O + galactan <-> galactan + D-galactopyranose in the intracellular. Galactan galactohydrolase (EC 3.2.1.23), encoded by SSGZ1_0399. KEGG R01105, R06202.
- 2 H(+) + D-tagatose 1,6-bisphosphate + UDP <-> UTP (3-) + D-tagatofuranose 6-phosphate(2-) in the intracellular. UTP:D-Tagatose 6-phosphate 1-phosphotransferase (EC 2.7.1.11), encoded by SSGZ1_0534 or SSGZ1_0920. KEGG R03238.
- H(+) + D-tagatose 1,6-bisphosphate + ADP <-> ATP + D-tagatofuranose 6-phosphate(2-) in the intracellular. ATP:D-tagatose-6-phosphate 1-phosphotransferase (EC 2.7.1.11, 2.7.1.144, 2.7.1.145, 2.7.1.56), encoded by SSGZ1_0920 or SSGZ1_0534. KEGG R03236.
- 2 H(+) + D-tagatose 1,6-bisphosphate + CDP <-> CTP(3-) + D-tagatofuranose 6-phosphate(2-) in the intracellular. CTP:D-Tagatose 6-phosphate 1-phosphotransferase (EC 2.7.1.11), encoded by SSGZ1_0534 or SSGZ1_0920. KEGG R03237.
- 2 H(+) + D-tagatose 1,6-bisphosphate + IDP <-> ITP(3-) + D-tagatofuranose 6-phosphate(2-) in the intracellular. ITP:D-Tagatose 6-phosphate 1-phosphotransferase (EC 2.7.1.11), encoded by SSGZ1_0534 or SSGZ1_0920. KEGG R03239.
- D-tagatofuranose 6-phosphate(2-) <-> D-galactose 6-phosphate in the intracellular. D-Galactose 6-phosphate ketol-isomerase (EC 5.3.1.26), encoded by SSGZ1_0922 or SSGZ1_0923. KEGG R03240.
- H2O + lactose 6-phosphate <-> beta-D-glucose + D-galactose 6-phosphate in the intracellular. Lactose 6-phosphate 6-phosphogalactohydrolase (EC 3.2.1.85), encoded by SSGZ1_0915. KEGG R03256, R06110.
- H(+) + alpha-D-glucose 6-phosphate(2-) + ADP <-> ATP + alpha-D-glucose in the intracellular. ATP:alpha-D-glucose 6-phosphotransferase (EC 2.7.1.1, 2.7.1.2), encoded by SSGZ1_0812. KEGG R01786.
- H2O + alpha-D-glucose 6-phosphate(2-) <-> phosphate + alpha-D-glucose in the intracellular. alpha-D-Glucose 6-phosphate phosphohydrolase (EC 3.1.3.9), encoded by SSGZ1_0812. KEGG R01788.
- D-tagatose 1,6-bisphosphate <-> D-glyceraldehyde 3-phosphate + glycerone phosphate in the intracellular. D-tagatose 1,6-bisphosphate D-glyceraldehyde-3-phosphate-lyase (glycerone-phosphate-forming) (EC 4.1.2.40), encoded by SSGZ1_0919 or SSGZ1_1113. KEGG R01069.
- 2 H(+) + lactose 6-phosphate + Protein histidine <-> lactose + Protein N(pi)-phospho-L-histidine in the intracellular. Protein-N(pai)-phosphohistidine:sugar N(pai)-phosphotransferase (EC 2.7.1.69), encoded by SSGZ1_0916 or SSGZ1_0917. KEGG R04393, R06237.
- 2 H(+) + Protein histidine + N-acetyl-D-galactosamine 6-phosphate <-> N-acetyl-D-galactosamine + Protein N(pi)-phospho-L-histidine in the intracellular. Protein-N(pai)-phosphohistidine:N-Acetyl-D-galactosamine N(pai)-phosphotransferase (EC 2.7.1.69), encoded by SSGZ1_1073 or SSGZ1_1074 or SSGZ1_1075 or SSGZ1_1077. KEGG R08366.
- 2 H(+) + D-galactosamine 6-phosphate + Protein histidine <-> Protein N(pi)-phospho-L-histidine + D-Chondrosamine in the intracellular. Protein-N(pai)-phosphohistidine:D-Galactosamine N(pai)-phosphotransferase (EC 2.7.1.69), encoded by SSGZ1_1077. KEGG R08367.

Genes: SSGZ1_0675, SSGZ1_0812, SSGZ1_1852, SSGZ1_0159, SSGZ1_1390, SSGZ1_0920, SSGZ1_0534, SSGZ1_0919, SSGZ1_1113, SSGZ1_0915, SSGZ1_1186, SSGZ1_1639, SSGZ1_0916, SSGZ1_0917, SSGZ1_1271, SSGZ1_0327, SSGZ1_0326, SSGZ1_0399, SSGZ1_0922, SSGZ1_0923, SSGZ1_1073, SSGZ1_1074, SSGZ1_1075, SSGZ1_1077